# Cardiolipin Biosynthesis CL(a-13:0/i-24:0/18:2(9Z,11Z)/i-22:0)[rac] (SMP0492076)

Organism: Homo sapiens
Category: Metabolite Pathway / Metabolic

## Summary
Cardiolipin (CL) is an important component of the inner mitochondrial membrane where it constitutes about 20% of the total lipid composition. It is essential for the optimal function of numerous enzymes that are involved in mitochondrial energy metabolism (Wikipedia). Cardiolipin biosynthesis occurs mainly in the mitochondria, but there also exists an alternative synthesis route for CDP-diacylglycerol that takes place in the endoplasmic reticulum. This second route may supplement this pathway. All membrane-localized enzymes are coloured dark green in the image. First, dihydroxyacetone phosphate (or glycerone phosphate) from glycolysis is used by the cytosolic enzyme glycerol-3-phosphate dehydrogenase [NAD(+)] to synthesize sn-glycerol 3-phosphate. Second, the mitochondrial outer membrane enzyme glycerol-3-phosphate acyltransferase esterifies an acyl-group to the sn-1 position of sn-glycerol 3-phosphate to form 1-acyl-sn-glycerol 3-phosphate (lysophosphatidic acid or LPA). Third, the enzyme 1-acyl-sn-glycerol-3-phosphate acyltransferase converts LPA into phosphatidic acid (PA or 1,2-diacyl-sn-glycerol 3-phosphate) by esterifying an acyl-group to the sn-2 position of the glycerol backbone. PA is then transferred to the inner mitochondrial membrane to continue cardiolipin synthesis. Fourth, magnesium-dependent phosphatidate cytidylyltransferase catalyzes the conversion of PA into CDP-diacylglycerol. Fifth, CDP-diacylglycerol--glycerol-3-phosphate 3-phosphatidyltransferase synthesizes phosphatidylglycerophosphate (PGP). Sixth, phosphatidylglycerophosphatase and protein-tyrosine phosphatase dephosphorylates PGP to form phosphatidylglycerol (PG). Last, cardiolipin synthase catalyzes the synthesis of cardiolipin by transferring a phosphatidyl group from a second CDP-diacylglycerol to PG. It requires a divalent metal cation cofactor.

## Reactions among these elements
1. Dihydroxyacetone phosphate + NADH => Glycerol 3-phosphate + NAD; enzyme: Glycerol-3-phosphate dehydrogenase [NAD(+)], cytoplasmic (GPD1)
2. Anteisotridecanoyl-CoA + Glycerol 3-phosphate => Coenzyme A + LysoPA(a-13:0/0:0); enzyme: Glycerol-3-phosphate acyltransferase (GPAM)
3. LysoPA(a-13:0/0:0) + Isotetracosanoyl-CoA => PA(a-13:0/i-24:0) + Coenzyme A; enzyme: 1-Acyl-sn-glycerol-3-phosphate acyltransferase epsilon (AGPAT5)
4. Cytidine triphosphate + PA(a-13:0/i-24:0) => Pyrophosphate + CDP-DG(a-13:0/i-24:0); enzyme: Phosphatidate cytidylyltransferase 2 (CDS2)
5. CDP-DG(a-13:0/i-24:0) + Glycerol 3-phosphate => PGP(a-13:0/i-24:0) + Cytidine monophosphate; enzyme: CDP-diacylglycerol--glycerol-3-phosphate 3-phosphatidyltransferase, mitochondrial (PGS1)

## Proteins
Glycerol-3-phosphate dehydrogenase [NAD(+)], cytoplasmic (GPD1, P21695); 1-Acyl-sn-glycerol-3-phosphate acyltransferase epsilon (AGPAT5, Q9NUQ2); Phosphatidate cytidylyltransferase 2 (CDS2, O95674); CDP-diacylglycerol--glycerol-3-phosphate 3-phosphatidyltransferase, mitochondrial (PGS1, Q32NB8); Phosphatidylglycerophosphatase and protein-tyrosine phosphatase 1 (PTPMT1, Q8WUK0); Cardiolipin synthase (CRLS1, Q9UJA2); Glycerol-3-phosphate acyltransferase

## Genes in the diagram
GPAM

## Metabolites
Anteisotridecanoyl-CoA; CDP-DG(18:2(9Z,11Z)/i-22:0); CDP-DG(a-13:0/i-24:0); Coenzyme A; Cytidine monophosphate; Cytidine triphosphate; Dihydroxyacetone phosphate; Glycerol 3-phosphate; Hydrogen Ion; Isotetracosanoyl-CoA; LysoPA(a-13:0/0:0); NAD; NADH; PA(a-13:0/i-24:0); PG(16:0/16:0); PGP(a-13:0/i-24:0); Phosphate; Pyrophosphate; Water

## References
PMID 16678169, PMID 21173190, PMID 22409430, PMID 18238778, PMID 24549054, PMID 7772607, PMID 14702039, PMID 17974005